AGORA2 Salmonella enterica subsp enterica serovar Heidelberg str SL476: Sulfur metabolism
Organism: Salmonella enterica subsp enterica serovar Heidelberg str SL476
13 reactions and 21 genes.

reaction | equation | compartment | EC | gene rule | PMID
S-Alkyl-L-cysteine S-oxide alkyl-sulfenate-lyase | S-Alkyl-L-cysteine S-oxide <=> 2-aminoacrylic acid + Alkyl sulfenate | cytosol | - | SEHA_RS16660 or WP_000130270.1 | -
Adenosine phosphosulfate reductase (Menaquinol) | Menaquinol 8 + Phosphoadenosine phosphosulfate => 2 proton + Menaquinone 8 + adenosine 3,5-bismonophosphate(4-) + Sulfite | cytosol | 1.8.4.8 | 454169.8.3010_12.peg | -
3-Phosphoadenylylsulfate:triglucosyl-1-O-alkyl-2-O-acylglycerol 6-sulfotransferase | alpha-D-Glucosyl-1,6-alpha-D-glucosyl-1,6-alpha-D-glucosyl-1,3-1-O- alkyl-2-O-acylglycerol + Phosphoadenosine phosphosulfate <=> 6-Sulfo-alpha-D-glucosyl-1,6-alpha-D-glucosyl-1,6-alpha-D-glucosyl- 1,3-1-O-alkyl-2-O-acylglycerol + proton + adenosine 3,5-bismonophosphate(4-) | cytosol | - | WP_000899644.1 or WP_000460259.1 | -
sulfite reductase (NADPH2) | 5 proton + 3 Nicotinamide adenine dinucleotide phosphate - reduced + Sulfite => 3 Water + Hydrogen sulfide + 3 Nicotinamide adenine dinucleotide phosphate | cytosol | 1.8.1.2 | 454169.8.3011_14.peg or 454169.8.3012_15.peg | -
Thiosulfate thiol sulfurtransferase | 2 Reduced glutathione + thiosulfate(2-) <=> Oxidized glutathione + Hydrogen sulfide + Sulfite | cytosol | - | WP_000143859.1 | -
Thiosulfate Sulfurtransferase | hydrogen cyanide + thiosulfate(2-) <=> proton + Sulfite + thiocyanate | cytosol | 2.8.1.1 | SEHA_RS18640 | -
thiol-containing-reductant:hydroperoxide oxidoreductase | 2 Aryl thiol + Hydroperoxide <=> Water + alcohol + Oxidized thiol-containing reductant (R-S-S-R) | cytosol | - | WP_000152297.1 or WP_001068686.1 | -
2-mercaptoethanesulfonate,acetoacetate:NADP+ oxidoreductase | Acetoacetate + Coenzyme M + Nicotinamide adenine dinucleotide phosphate <=> Carbon dioxide + Nicotinamide adenine dinucleotide phosphate - reduced + 2-(2-Oxopropylthio)ethanesulfonate | cytosol | - | WP_000537407.1 | -
S-Methyl-3-phospho-1-thio-D-glycerate phosphohydrolase | Water + S-Methyl-3-phospho-1-thio-D-glycerate <=> proton + S-Methyl-1-thio-D-glycerate + hydrogenphosphate | cytosol | - | SEHA_RS18430 or WP_000359657.1 | -
Sulfoacetaldehyde acetyltransferase | hydrogenphosphate + Sulfoacetaldehyde => Acetyl phosphate + proton + Sulfite | cytosol | 2.3.3.15 | SEHA_RS02780 or WP_000132748.1 | -
Sulfate adenyltransferase | ATP + GTP + Water + sulfate => 5-adenylyl sulfate(2-) + GDP + hydrogenphosphate + Diphosphate | cytosol | 2.7.7.4 | SEHA_RS15400 and (WP_000372384.1 or SEHA_RS15405) | -
AMP,sulfite:thioredoxin-disulfide oxidoreductase(adenosine-5-phosphosulfate-forming) | Water + Phosphoadenosine phosphosulfate + Reduced thioredoxin => AMP + 2 proton + hydrogenphosphate + Sulfite + Oxidized thioredoxin | cytosol | 1.8.4.10 | unknown gene and SEHA_RS15460 | -
Thioredoxin reductase (EC 1.8.1.9) | proton + Nicotinamide adenine dinucleotide phosphate - reduced + Oxidized thioredoxin <=> Nicotinamide adenine dinucleotide phosphate + Reduced thioredoxin | cytosol | 1.8.1.9 | SEHA_RS05560 | -

Genes: SEHA_RS16660, WP_000130270.1, 454169.8.3010_12.peg, WP_000152297.1, WP_001068686.1, WP_000537407.1, SEHA_RS18430, WP_000359657.1, SEHA_RS15460, SEHA_RS02780, WP_000132748.1, SEHA_RS15400, WP_000372384.1, SEHA_RS15405, 454169.8.3011_14.peg, 454169.8.3012_15.peg, WP_000899644.1, WP_000460259.1, SEHA_RS18640, SEHA_RS05560, WP_000143859.1